One subsystem of AGORA2 Escherichia coli KTE178, a genome-scale metabolic model of Escherichia coli KTE178, version 2.01: 14 reactions and 14 genes.

reaction | equation | compartment | EC | gene rule | PMID
4-amino-5-hydroxymethyl-2-methylpyrimidine synthetase | 5-amino-1-(5-phospho-D-ribosyl)imidazole + Water → 4-Amino-5-hydroxymethyl-2-methylpyrimidine + glycolaldehyde + 0.5 O2 + hydrogenphosphate | cytosol | - | A137_RS00835 | -
hydroxymethylpyrimidine kinase (ATP) | 4-Amino-5-hydroxymethyl-2-methylpyrimidine + ATP → 4-Amino-2-methyl-5-phosphomethylpyrimidine + ADP + proton | cytosol | 2.7.1.49 | A137_RS10580 | -
phosphomethylpyrimidine kinase | 4-Amino-2-methyl-5-phosphomethylpyrimidine + ATP → 2-Methyl-4-amino-5-hydroxymethylpyrimidine diphosphate + ADP | cytosol | 2.7.4.7 | 1181726.3.2971_18.peg | -
thiamine-phosphate diphosphorylase | 2-Methyl-4-amino-5-hydroxymethylpyrimidine diphosphate + 4-Methyl-5-(2-phosphoethyl)-thiazole + proton → Diphosphate + Thiamin monophosphate | cytosol | 2.5.1.3 | A137_RS00840 | -
Thiamin Phosphatase | Water + Thiamin monophosphate → hydrogenphosphate + Thiamin | cytosol | 3.1.3.1, 3.1.3.100, 3.1.3.2 | - | -
thiamine kinase | ATP + Thiamin → ADP + proton + Thiamin monophosphate | cytosol | 2.7.1.89 | A137_RS16565 | -
thiamine-phosphate kinase | ATP + Thiamin monophosphate → ADP + Thiamine diphosphate | cytosol | 2.7.4.16 | A137_RS19920 | -
Thiamine-phosphate diphosphorylase | 2-Methyl-4-amino-5-hydroxymethylpyrimidine diphosphate + 4-Methyl-5-[2-(phosphonooxy)ethyl]-1,3-thiazole-2-carboxylate + 2 proton ⇌ Carbon dioxide + Diphosphate + Thiamin monophosphate | cytosol | - | 1181726.3.5026_5.peg | -
4-amino-2-methyl-5-phosphomethylpyrimidine synthetase | 5-amino-1-(5-phospho-D-ribosyl)imidazole + Water + Nicotinamide adenine dinucleotide → 4-Amino-2-methyl-5-phosphomethylpyrimidine + 2 Formate + 3 proton + Nicotinamide adenine dinucleotide - reduced | cytosol | - | - | -
4-amino-2-methyl-5-phosphomethylpyrimidine synthetase | 5-amino-1-(5-phospho-D-ribosyl)imidazole + S-Adenosyl-L-methionine → 4-Amino-2-methyl-5-phosphomethylpyrimidine + carbon monoxide + 5-Deoxyadenosine + Formate + 2 proton + L-methionine | cytosol | - | 1181726.3.5027_16.peg | -
hydroxyethylthiazole kinase | 4-Methyl-5-(2-hydroxyethyl)-thiazole + ATP → 4-Methyl-5-(2-phosphoethyl)-thiazole + ADP + proton | cytosol | 2.7.1.50 | A137_RS10575 | -
tRNA uracil 4-sulfurtransferase | Adenylyl-[ThiS protein] + S-sulfanylcysteine-[IscS protein] + Nicotinamide adenine dinucleotide phosphate - reduced ⇌ AMP + HS-[IscS protein] + Nicotinamide adenine dinucleotide phosphate + Thiocarboxy-[ThiS protein] | cytosol | - | 1181726.3.975_21.peg | -
Thiazole synthase | 1-deoxy-D-xylulose 5-phosphate + Iminoglycine + Thiocarboxy-[ThiS protein] ⇌ 2-[(2R,5Z)-2-Carboxy-4-methylthiazol-5(2H)-ylidene]ethyl phosphate + 2 Water + proton + [ThiS protein] | cytosol | - | 1181726.3.5023.peg | -
thiazole phosphate synthesis | ATP + L-cysteine + 1-deoxy-D-xylulose 5-phosphate + L-tyrosine → 4-Hydroxy-benzyl alcohol + 4-Methyl-5-(2-phosphoethyl)-thiazole + L-alanine + AMP + Carbon dioxide + Water + proton + Diphosphate | cytosol | - | unknown gene and A137_RS00850 and A137_RS00855 and unknown gene and A137_RS00845 and unknown gene | -

Subsystem: Thiamine metabolism